One subsystem of Gut microbiome atlas model msp_1101, a genome-scale metabolic model of [Firmicutes] bacterium CAG:631 (metagenomic species pangenome msp_1101): 4 reactions.
The model file names no subsystems; reactions are grouped by the subsystem or pathway that their identifiers have in BiGG, VMH, KEGG or MetaCyc, so a group may be only a fragment of its pathway.

- Glycerone-phosphate → Phosphate + H+ + 2-Oxopropanal in the cytosol. Glycerone-phosphate phospho-lyase (EC 4.2.3.3), no gene assigned.
- CoA + 2-Oxobutyrate + 2 Oxidizedferredoxin ⇌ CO2 + 2 H+ + Propionyl-CoA + 2 Reducedferredoxin in the cytosol. 2-oxobutanoate:ferredoxin 2-oxidoreductase (CoA-propanoylating) (EC 1.2.7.1, 1.2.7.2), no gene assigned.
- Phosphate + H+ + Propionyl-CoA ⇌ CoA + Propionyl phosphate in the cytosol. acetyl-CoA:phosphate acetyltransferase (EC 2.3.1.8), no gene assigned.
- ADP + Propionyl phosphate → ATP + H+ + Propionate in the cytosol. ATP:acetate phosphotransferase (EC 2.7.2.1, 2.7.2.15), no gene assigned.

Subsystem: Propanoate metabolism